CAG-269_sp944387495 (ParkinsonLab/Chicken_microbiome): formate assimilation into 5,10-methylenetetrahydrofolate
Organism: an organism or community that the file does not name
3 reactions and 2 genes.

1. Formate:tetrahydrofolate ligase (ADP-forming), EC 6.3.4.3
   ATP + Formate + Tetrahydrofolate → Phosphate + ADP + 10-Formyltetrahydrofolate  (cytosol)
   Genes: k141_473_1817_156

2. 5,10-Methenyltetrahydrofolate 5-hydrolase(decyclizing), EC 3.5.4.9
   H2O + 5-10-Methenyltetrahydrofolate ⇌ H+ + 10-Formyltetrahydrofolate  (cytosol)
   Genes: k141_297_1494_2315

3. 5,10-methylenetetrahydrofolate:NADP+ oxidoreductase, EC 1.5.1.5
   NADP + 5-10-Methylenetetrahydrofolate ⇌ NADPH + 5-10-Methenyltetrahydrofolate  (cytosol)
   Genes: k141_297_1494_2315

Genes: k141_473_1817_156, k141_297_1494_2315